Cardiolipin Biosynthesis CL(22:6(4Z,7Z,10Z,13Z,16Z,19Z)/20:3(11Z,14Z,17Z)/18:1(9Z)/18:4(6Z,9Z,12Z,15Z)) (SMP0335074)

Organism: Mus musculus
Category: Metabolite Pathway / Metabolic

Description:
Cardiolipin (CL) is an important component of the inner mitochondrial membrane where it constitutes about 20% of the total lipid composition. It is essential for the optimal function of numerous enzymes that are involved in mitochondrial energy metabolism (Wikipedia). Cardiolipin biosynthesis occurs mainly in the mitochondria, but there also exists an alternative synthesis route for CDP-diacylglycerol that takes place in the endoplasmic reticulum. This second route may supplement this pathway. All membrane-localized enzymes are coloured dark green in the image. First, dihydroxyacetone phosphate (or glycerone phosphate) from glycolysis is used by the cytosolic enzyme glycerol-3-phosphate dehydrogenase [NAD(+)] to synthesize sn-glycerol 3-phosphate. Second, the mitochondrial outer membrane enzyme glycerol-3-phosphate acyltransferase esterifies an acyl-group to the sn-1 position of sn-glycerol 3-phosphate to form 1-acyl-sn-glycerol 3-phosphate (lysophosphatidic acid or LPA). Third, the enzyme 1-acyl-sn-glycerol-3-phosphate acyltransferase converts LPA into phosphatidic acid (PA or 1,2-diacyl-sn-glycerol 3-phosphate) by esterifying an acyl-group to the sn-2 position of the glycerol backbone. PA is then transferred to the inner mitochondrial membrane to continue cardiolipin synthesis. Fourth, magnesium-dependent phosphatidate cytidylyltransferase catalyzes the conversion of PA into CDP-diacylglycerol. Fifth, CDP-diacylglycerol--glycerol-3-phosphate 3-phosphatidyltransferase synthesizes phosphatidylglycerophosphate (PGP). Sixth, phosphatidylglycerophosphatase and protein-tyrosine phosphatase dephosphorylates PGP to form phosphatidylglycerol (PG). Last, cardiolipin synthase catalyzes the synthesis of cardiolipin by transferring a phosphatidyl group from a second CDP-diacylglycerol to PG. It requires a divalent metal cation cofactor.

Reactions among these elements:
1. Dihydroxyacetone phosphate + NADH => Glycerol 3-phosphate + NAD; enzyme: Glycerol-3-phosphate dehydrogenase [NAD(+)], cytoplasmic (Gpd1)
2. Docosahexaenoyl-CoA + Glycerol 3-phosphate => Coenzyme A + LysoPA(22:6(4Z,7Z,10Z,13Z,16Z,19Z)/0:0); enzyme: Glycerol-3-phosphate acyltransferase (Gpam)

Proteins:
Glycerol-3-phosphate dehydrogenase [NAD(+)], cytoplasmic (Gpd1, P13707); Glycerol-3-phosphate dehydrogenase [NAD(+)], cytoplasmic (Gpd1, Q5DTS5); 1-Acyl-sn-glycerol-3-phosphate acyltransferase epsilon (Agpat5, Q9D1E8); 1-acyl-sn-glycerol-3-phosphate acyltransferase epsilon (Agpat5, Q8CGN6); Phosphatidate cytidylyltransferase 2 (Cds2, Q99L43); Phosphatidate cytidylyltransferase 2 (Cds2, Q6NSU1); CDP-diacylglycerol--glycerol-3-phosphate 3-phosphatidyltransferase, mitochondrial (Pgs1, Q8BHF7); CDP-diacylglycerol--glycerol-3-phosphate 3-phosphatidyltransferase, mitochondrial (Pgs1, Q8R4R7); Phosphatidylglycerophosphatase and protein-tyrosine phosphatase 1 (Ptpmt1, Q66GT5); Phosphatidylglycerophosphatase and protein-tyrosine phosphatase 1 (Ptpmt1, Q9D622); Glycerol-3-phosphate acyltransferase; Cardiolipin synthase

Genes in the diagram:
Gpam, Crls1

Metabolites:
Coenzyme A; Cytidine monophosphate; Cytidine triphosphate; Dihydroxyacetone phosphate; Docosahexaenoyl-CoA; Eicosatrienoyl-CoA; Glycerol 3-phosphate; Hydrogen Ion; LysoPA(22:6(4Z,7Z,10Z,13Z,16Z,19Z)/0:0); NAD; NADH; PG(16:0/16:0); Phosphate; Pyrophosphate; Water

References:
PMID 3027100, PMID 3755721, PMID 3015943, PMID 1721057, PMID 16682971, PMID 16141072